EMBL GEMs Anaeroglobus geminatus F0357: Alternate Carbon Metabolism
Organism: Anaeroglobus geminatus F0357
48 reactions and 28 genes.
The model file names no subsystems; reactions are grouped by the subsystem or pathway that their identifiers have in BiGG, VMH, KEGG or MetaCyc, so a group may be only a fragment of its pathway.

1. Arabinose-5-phosphate isomerase (A5PISO), EC 5.3.1.13
   D-Ribulose 5-phosphate <=> D-Arabinose 5-phosphate  (cytosol)
   Genes: WP_006789386.1

2. N-acetylmuramate 6-phosphate hydrolase (ACM6PH), EC 4.2.1.126
   N-acetylmuramate 6-phosphate + H2O => N-Acetyl-D-glucosamine 6-phosphate + D-Lactate  (cytosol)
   Genes: WP_040347595.1

3. N-acetylglucosamine-6-phosphate deacetylase (AGDC), EC 3.5.1.25
   N-Acetyl-D-glucosamine 6-phosphate + H2O => Acetate + D-Glucosamine 6-phosphate  (cytosol)
   Genes: WP_006790781.1

4. N-acetylmannosamine 6-phosphate epimerase (AMANAPEr), EC 5.1.3.9
   N-Acetyl-D-mannosamine 6-phosphate <=> N-Acetyl-D-glucosamine 6-phosphate  (cytosol)

5. Alcohol dehydrogenase (glycerol) (ALCD19), EC 1.1.1.72
   D-Glyceraldehyde + H+ + NADH <=> Glycerol + NAD+  (cytosol)

6. Glycerol dehydrogenase (GLYCDx), EC 1.1.1.6
   Glycerol + NAD+ => Dihydroxyacetone + H+ + NADH  (cytosol)

7. Aldehyde dehydrogenase (propanal, NADP) (ALDD3y)
   H2O + NADP+ + Propanal => 2 H+ + NADPH + Propionate (n-C3:0)  (cytosol)
   Genes: WP_006791124.1

8. Acetate-CoA ligase (ADP-forming) (ACCOAL), EC 6.2.1.13
   ATP + CoA + Propionate (n-C3:0) => ADP + Phosphate + Propanoyl-CoA  (cytosol)

9. 2-methylcitrate synthase (MCITS), EC 2.3.3.5
   H2O + Oxaloacetate + Propanoyl-CoA => 2-Methylcitrate + CoA + H+  (cytosol)
   Genes: WP_006789019.1

10. 2-methylcitrate dehydratase (MCITD), EC 4.2.1.79
   2-Methylcitrate => Cis-2-Methylaconitate + H2O  (cytosol)

11. 2-methylisocitrate dehydratase (MICITDr), EC 4.2.1.99
   Cis-2-Methylaconitate + H2O <=> Methylisocitrate  (cytosol)
   Genes: WP_006789020.1

12. Methylisocitrate lyase (MCITL2), EC 4.1.3.30
   Methylisocitrate <=> Pyruvate + Succinate  (cytosol)

13. Propanoyl-CoA: succinate CoA-transferase (PPCSCT), EC 2.8.3.1
   Propanoyl-CoA + Succinate => Propionate (n-C3:0) + Succinyl-CoA  (cytosol)

14. Propionate kinase (PPAKr), EC 2.7.2.15
   ADP + Propanoyl phosphate <=> ATP + Propionate (n-C3:0)  (cytosol)
   Genes: WP_006790407.1

15. Pyruvate synthase (POR3b)
   2-Oxobutanoate + CoA + Ferredoxin (oxidized form 4:2) <=> CO2 + H+ + Propanoyl-CoA + Ferredoxin (reduced form 4:2)  (cytosol)

16. Phosphate acetyltransferase (PTA2), EC 2.3.1.8
   Phosphate + Propanoyl-CoA => CoA + Propanoyl phosphate  (cytosol)
   Genes: WP_006789164.1

17. N-acetyl-D-mannosamine kinase (AMANK), EC 2.7.1.60
   N-Acetyl-D-mannosamine + ATP => N-Acetyl-D-mannosamine 6-phosphate + ADP + H+  (cytosol)

18. L-fucose isomerase (ARABDI), EC 5.3.1.3
   D Arabinose <=> D-Ribulose  (cytosol)
   Genes: WP_006791121.1

19. 2,4-dihydroxyhept-2-ene-1,7-dioic acid aldolase (DHEDAA), EC 4.1.2.52
   2,4-Dihydroxyhept-2-enedioate => Pyruvate + Succinic semialdehyde  (cytosol)

20. Beta-fructofuranosidase (FFSD), EC 3.2.1.26
   H2O + Sucrose 6-phosphate => D-Fructose + D-Glucose 6-phosphate  (cytosol)
   Genes: WP_006791078.1

21. Hexokinase (D-fructose:ATP) (HEX7), EC 2.7.1.4
   ATP + D-Fructose => ADP + D-Fructose 6-phosphate + H+  (cytosol)
   Genes: WP_006790946.1

22. D-fructose 6-phosphate phosphatase (F6PP)
   D-Fructose 6-phosphate + H2O => D-Fructose + Phosphate  (cytosol)
   Genes: WP_006790784.1

23. Phosphoglucomutase (PGMT), EC 5.4.2.5
   D-Glucose 1-phosphate <=> D-Glucose 6-phosphate  (cytosol)
   Genes: WP_006789839.1 or WP_006790465.1 or WP_006790794.1

24. Glycerol-3-phosphate dehydrogenase (NADP) (G3PD2), EC 1.1.1.94
   Glycerol 3-phosphate + NADP+ <=> Dihydroxyacetone phosphate + H+ + NADPH  (cytosol)
   Genes: WP_006789017.1

25. Tagatose-bisphosphate aldolase (TGBPA), EC 4.1.2.40
   D-Tagatose 1,6-biphosphate <=> Dihydroxyacetone phosphate + Glyceraldehyde 3-phosphate  (cytosol)

26. Galactitol-1-phosphate dehydrogenase (GLTPD), EC 1.1.1.251, 1.1.1.
   Galactitol 1-phosphate + NAD+ <=> H+ + NADH + D-Tagatose 6-phosphate  (cytosol)

27. Phosphofructokinase (PFK_2), EC 2.7.1.56
   ATP + D-Tagatose 6-phosphate => ADP + H+ + D-Tagatose 1,6-biphosphate  (cytosol)
   Genes: WP_071777899.1

28. 3-hydroxyadipyl-CoA dehydrogenase (NAD+) (HADPCOADH3), EC 1.1.1.35
   (3S)-3-Hydroxyadipyl-CoA + NAD+ <=> H+ + NADH + 3-Oxoadipyl-CoA  (cytosol)

29. Hydroxypyruvate isomerase (HPYRI), EC 5.3.1.22
   Hydroxypyruvate <=> 2-Hydroxy-3-oxopropanoate  (cytosol)

30. Tartronate semialdehyde reductase (TRSARr), EC 1.1.1.60
   2-Hydroxy-3-oxopropanoate + H+ + NADH <=> (R)-Glycerate + NAD+  (cytosol)
   Genes: WP_006789799.1

31. Hydroxypyruvate reductase (NADH) (HPYRRx), EC 1.1.1.81
   H+ + Hydroxypyruvate + NADH => (R)-Glycerate + NAD+  (cytosol)
   Genes: WP_006790634.1

32. Lactaldehyde dehydrogenase (LCADi), EC 1.2.1.22
   H2O + L-Lactaldehyde + NAD+ => 2 H+ + L-Lactate + NADH  (cytosol)
   Genes: WP_006791124.1

33. Lacaldehyde reductase (S-propane-1,2-diol forming) (LCARS), EC 1.1.1.77
   H+ + L-Lactaldehyde + NADH <=> (S)-Propane-1,2-diol + NAD+  (cytosol)
   Genes: WP_006789261.1

34. Methylmalonyl-CoA decarboxylase (MMCD), EC 4.1.1.9
   H+ + (S)-Methylmalonyl-CoA => CO2 + Propanoyl-CoA  (cytosol)

35. Phosphoglycolate phosphatase (PGLYCP), EC 3.1.3.18
   2-Phosphoglycolate + H2O => Glycolate + Phosphate  (cytosol)
   Genes: WP_006789048.1 or WP_006790299.1 or WP_006790908.1 or WP_040346704.1

36. Phosphopentomutase (PPM), EC 5.4.2, 5.4.2.2, 5.4.2.7
   Alpha-D-Ribose 1-phosphate <=> Alpha-D-Ribose 5-phosphate  (cytosol)
   Genes: WP_006789208.1

37. Ribose 5-phosphate phosphatase (R5PP)
   H2O + Alpha-D-Ribose 5-phosphate => Phosphate + D-Ribose  (cytosol)
   Genes: WP_006790784.1

38. Ribokinase (RBK), EC 2.7.1.15
   ATP + D-Ribose => ADP + H+ + Alpha-D-Ribose 5-phosphate  (cytosol)

39. Phosphopentomutase 2 (deoxyribose) (PPM2), EC 5.4.2.7
   2-Deoxy-D-ribose 1-phosphate <=> 2-Deoxy-D-ribose 5-phosphate  (cytosol)
   Genes: WP_006789208.1

40. Deoxyribose-phosphate aldolase (DRPA), EC 4.1.2.4
   2-Deoxy-D-ribose 5-phosphate => Acetaldehyde + Glyceraldehyde 3-phosphate  (cytosol)
   Genes: WP_006790058.1

41. Aldehyde dehydrogenase (acetaldehyde, NAD) (ALDD2x), EC 1.2.1.5
   Acetaldehyde + H2O + NAD+ => Acetate + 2 H+ + NADH  (cytosol)
   Genes: WP_006791124.1

42. Aldehyde dehydrogenase (acetaldehyde, NADP) (ALDD2y), EC 1.2.1.5
   Acetaldehyde + H2O + NADP+ => Acetate + 2 H+ + NADPH  (cytosol)
   Genes: WP_006791124.1

43. Sucrose hydrolyzing enzyme (SUCR), EC 3.2.1.48
   H2O + Sucrose => D-Fructose + D-Glucose  (cytosol)
   Genes: WP_006791078.1

44. UDPglucose 4-epimerase (UDPG4E), EC 5.1.3.2
   UDPglucose <=> UDPgalactose  (cytosol)
   Genes: WP_006790369.1 or WP_006790840.1

45. Xylose isomerase (XYLI1), EC 5.3.1.5
   D-Xylose <=> D-Xylulose  (cytosol)

46. Xylulokinase (XYLK), EC 2.7.1.17
   ATP + D-Xylulose => ADP + H+ + D-Xylulose 5-phosphate  (cytosol)

47. Hexokinase (D-mannose:ATP) (HEX4), EC 2.7.1.7
   ATP + D-Mannose => ADP + H+ + D-Mannose 6-phosphate  (cytosol)
   Genes: WP_006790946.1

48. Mannose 6-phosphate phosphatase (MN6PP)
   H2O + D-Mannose 6-phosphate => D-Mannose + Phosphate  (cytosol)
   Genes: WP_006790784.1

Genes: WP_006789386.1, WP_040347595.1, WP_006790781.1, WP_006791124.1, WP_006791121.1, WP_006790058.1, WP_006790784.1, WP_006791078.1, WP_006789017.1, WP_006790946.1, WP_006790634.1, WP_006789261.1, WP_006789019.1, WP_006789020.1, WP_071777899.1, WP_006789048.1, WP_006790299.1, WP_006790908.1, WP_040346704.1, WP_006789839.1, WP_006790465.1, WP_006790794.1, WP_006790407.1, WP_006789208.1, WP_006789164.1, WP_006789799.1, WP_006790369.1, WP_006790840.1